Biosynthesis of amino acids - Poeciliopsis prolifica (blackstripe livebearer)
KEGG pathway pprl01230
Organism: Poeciliopsis prolifica (blackstripe livebearer) (Eukaryotes > Animals > Fishes > other Teleostei)
Projected from a reference pathway through KEGG orthologs, so not all of it need apply to this organism.
Class: Pathway map

This map presents a modular architecture of the biosynthesis pathways of twenty amino acids, which may be viewed as consisting of the core part and its extensions. The core part is the KEGG module for conversion of three-carbon compounds from glyceraldehyde-3P to pyruvate, together with the pathways around serine and glycine. This KEGG module is the most conserved one in the KEGG MODULE database and is found in almost all the completely sequenced genomes. The extensions are the pathways containing the reaction modules RM001, RM033, RM032, and RM002 for biosynthesis of branched-chain amino acids (left) and basic amino acids (bottom), and the pathways for biosynthesis of histidine and aromatic amino acids (top right). It is interesting to note that the so-called essential amino acids that cannot be synthesized in human and other organisms generally appear in these extensions. Furthermore, the bottom extension of basic amino acids appears to be most divergent containing multiple pathways for lysine biosynthesis and multiple gene sets for arginine biosynthesis.

[Glycolysis, core module involving three-carbon compounds (module M00002, complete in this genome)]
(1) Glycerone phosphate <=> D-Glyceraldehyde 3-phosphate. D-Glyceraldehyde 3-phosphate <=> Glycerone phosphate (R01015, EC 5.3.1.1). Catalysed by triosephosphate isomerase (TIM): tpi1b (129371287), 129375803.
(2) D-Glyceraldehyde 3-phosphate <=> 3-Phospho-D-glyceroyl phosphate. D-Glyceraldehyde 3-phosphate + Orthophosphate + NAD+ <=> 3-Phospho-D-glyceroyl phosphate + NADH + H+ (R01061, EC 1.2.1.12). Catalysed by glyceraldehyde 3-phosphate dehydrogenase (phosphorylating): gapdh (129371185), 129375834.
(3) 3-Phospho-D-glyceroyl phosphate <=> 3-Phospho-D-glycerate. ATP + 3-Phospho-D-glycerate <=> ADP + 3-Phospho-D-glyceroyl phosphate (R01512, EC 2.7.2.3). Catalysed by phosphoglycerate kinase: 129356312, 129373582.
(4) 3-Phospho-D-glycerate <=> 2-Phospho-D-glycerate. 2-Phospho-D-glycerate <=> 3-Phospho-D-glycerate (R01518, EC 5.4.2.11). Catalysed by 2,3-bisphosphoglycerate-dependent phosphoglycerate mutase: 129359889, pgam2 (129366276), pgam1b (129367333).
(5) 2-Phospho-D-glycerate <=> Phosphoenolpyruvate. 2-Phospho-D-glycerate <=> Phosphoenolpyruvate + H2O (R00658, EC 4.2.1.11). Catalysed by enolase 1/2/3: eno1b (129354035), eno1a (129372450), 129375802, 129376677; enolase 4: eno4 (129359890).
(6) Phosphoenolpyruvate => Pyruvate. ATP + Pyruvate <=> ADP + Phosphoenolpyruvate (R00200, EC 2.7.1.40). Catalysed by pyruvate kinase: pkma (129364004), pkmb (129364014), pklr (129371108).

[Urea cycle (module M00029, complete in this genome)]
(1) Ammonia => Carbamoyl phosphate. 2 ATP + Ammonia + CO2 + H2O <=> 2 ADP + Orthophosphate + Carbamoyl phosphate (R00149, EC 6.3.4.16). Catalysed by carbamoyl-phosphate synthase (ammonia): cps1 (129361497).
(2) Carbamoyl phosphate + L-Ornithine => L-Citrulline. Carbamoyl phosphate + L-Ornithine <=> Orthophosphate + L-Citrulline (R01398, EC 2.1.3.3). Catalysed by ornithine carbamoyltransferase: otc (129361259).
(3) L-Citrulline + L-Aspartate => N-(L-Arginino)succinate. ATP + L-Citrulline + L-Aspartate <=> AMP + Diphosphate + N-(L-Arginino)succinate (R01954, EC 6.3.4.5). Catalysed by argininosuccinate synthase: ass1 (129366553).
(4) N-(L-Arginino)succinate => L-Arginine + Fumarate. N-(L-Arginino)succinate <=> Fumarate + L-Arginine (R01086, EC 4.3.2.1). Catalysed by argininosuccinate lyase: asl (129373617).
(5) L-Arginine => L-Ornithine + Urea. L-Arginine + H2O <=> L-Ornithine + Urea (R00551, EC 3.5.3.1). Catalysed by arginase: arg1 (129368340), arg2 (129377397).

[Citrate cycle, first carbon oxidation, oxaloacetate => 2-oxoglutarate (module M00010, complete in this genome)]
(1) Oxaloacetate + Acetyl-CoA => Citrate. Citrate + CoA <=> Acetyl-CoA + H2O + Oxaloacetate (R00351, EC 2.3.3.1). Catalysed by citrate synthase: cs (129370370).
(2) Citrate => Isocitrate. Citrate <=> cis-Aconitate + H2O (R01325, EC 4.2.1.3). Catalysed by aconitate hydratase: 129363804, aco1 (129376802), aco2 (129377586). Then: Isocitrate <=> cis-Aconitate + H2O (R01900, EC 4.2.1.3). Catalysed by aconitate hydratase: 129363804, aco1, aco2. Alternatively: Citrate <=> Isocitrate (R01324, EC 4.2.1.3). Catalysed by aconitate hydratase: 129363804, aco1, aco2.
(3) Isocitrate => 2-Oxoglutarate. Isocitrate + NADP+ <=> Oxalosuccinate + NADPH + H+ (R01899, EC 1.1.1.42). Catalysed by isocitrate dehydrogenase: idh2 (129358306), 129369601, idh1 (129379161). Then: Oxalosuccinate <=> 2-Oxoglutarate + CO2 (R00268, EC 1.1.1.42). Catalysed by isocitrate dehydrogenase: idh2, 129369601, idh1. Alternatively: Isocitrate + NADP+ <=> 2-Oxoglutarate + CO2 + NADPH + H+ (R00267, EC 1.1.1.42). Catalysed by isocitrate dehydrogenase: idh2, 129369601, idh1. Alternatively: Isocitrate + NAD+ <=> 2-Oxoglutarate + CO2 + NADH + H+ (R00709, EC 1.1.1.41). Catalysed by isocitrate dehydrogenase (NAD+): 129352136, idh3b (129353547), idh3a (129365557), idh3g (129372528).

[Serine biosynthesis, glycerate-3P => serine (module M00020, complete in this genome)]
(1) 3-Phospho-D-glycerate <=> 3-Phosphonooxypyruvate. 3-Phospho-D-glycerate + NAD+ <=> 3-Phosphonooxypyruvate + NADH + H+ (R01513, EC 1.1.1.95). Catalysed by D-3-phosphoglycerate dehydrogenase / 2-oxoglutarate reductase: phgdh (129361451).
(2) 3-Phosphonooxypyruvate <=> O-Phospho-L-serine. O-Phospho-L-serine + 2-Oxoglutarate <=> 3-Phosphonooxypyruvate + L-Glutamate (R04173, EC 2.6.1.52). Catalysed by phosphoserine aminotransferase: psat1 (129365878).
(3) O-Phospho-L-serine => L-Serine. O-Phospho-L-serine + H2O <=> L-Serine + Orthophosphate (R00582, EC 3.1.3.3). Catalysed by phosphoserine phosphatase: psph (129358838).

[Pentose phosphate pathway, non-oxidative phase, fructose-6P => ribose-5P (module M00007, complete in this genome)]
(1) D-Fructose 6-phosphate + D-Glyceraldehyde 3-phosphate <=> D-Erythrose 4-phosphate + D-Xylulose 5-phosphate. Reaction R01067. No gene is listed for this step.
(2) D-Erythrose 4-phosphate + D-Fructose 6-phosphate <=> Sedoheptulose 7-phosphate + D-Glyceraldehyde 3-phosphate. Sedoheptulose 7-phosphate + D-Glyceraldehyde 3-phosphate <=> D-Erythrose 4-phosphate + D-Fructose 6-phosphate (R08575, EC 2.2.1.2). Catalysed by transaldolase: taldo1 (129363969).
(3) Sedoheptulose 7-phosphate + D-Glyceraldehyde 3-phosphate <=> D-Ribose 5-phosphate + D-Xylulose 5-phosphate. Reaction R01641. No gene is listed for this step.
(4) D-Xylulose 5-phosphate <=> D-Ribulose 5-phosphate. D-Ribulose 5-phosphate <=> D-Xylulose 5-phosphate (R01529, EC 5.1.3.1). Catalysed by ribulose-phosphate 3-epimerase: rpe (129361433).
(5) D-Ribulose 5-phosphate <=> D-Ribose 5-phosphate. D-Ribose 5-phosphate <=> D-Ribulose 5-phosphate (R01056, EC 5.3.1.6). Catalysed by ribose 5-phosphate isomerase A: rpia (129377288).

[Proline biosynthesis, glutamate => proline (module M00015, complete in this genome)]
(1) L-Glutamate => L-Glutamyl 5-phosphate. ATP + L-Glutamate <=> ADP + L-Glutamyl 5-phosphate (R00239, EC 2.7.2.11). Catalysed by delta-1-pyrroline-5-carboxylate synthetase: 129360110, aldh18a1 (129368107).
(2) L-Glutamyl 5-phosphate => L-Glutamate 5-semialdehyde. L-Glutamate 5-semialdehyde + Orthophosphate + NADP+ <=> L-Glutamyl 5-phosphate + NADPH + H+ (R03313, EC 1.2.1.41). Catalysed by delta-1-pyrroline-5-carboxylate synthetase: 129360110, aldh18a1.
(3) L-Glutamate 5-semialdehyde => (S)-1-Pyrroline-5-carboxylate. L-Glutamate 5-semialdehyde <=> (S)-1-Pyrroline-5-carboxylate + H2O (R03314). Non-enzymatic.
(4) (S)-1-Pyrroline-5-carboxylate => L-Proline. L-Proline + NADP+ <=> (S)-1-Pyrroline-5-carboxylate + NADPH + H+ (R01251, EC 1.5.1.2). Catalysed by pyrroline-5-carboxylate reductase: pycr1a (129363091), pycr1b (129367358), pycr3 (129372959).

[Cysteine biosynthesis, homocysteine + serine => cysteine (module M00338, complete in this genome)]
(1) L-Serine + L-Homocysteine => L-Cystathionine. L-Serine + L-Homocysteine <=> L-Cystathionine + H2O (R01290, EC 4.2.1.22). Catalysed by cystathionine beta-synthase: cbsb (129361270), 129378644.
(2) L-Cystathionine => L-Cysteine. L-Cystathionine + H2O <=> L-Cysteine + Ammonia + 2-Oxobutanoate (R01001, EC 4.4.1.1). Catalysed by cystathionine gamma-lyase: 129377450.

[Further reactions]
- 3-Methyl-2-oxobutanoic acid <=> L-Valine. L-Valine + 2-Oxoglutarate <=> 3-Methyl-2-oxobutanoic acid + L-Glutamate (R01214, EC 2.6.1.42). Catalysed by branched-chain amino acid aminotransferase: bcat2 (129373745).
- (S)-3-Methyl-2-oxopentanoic acid <=> L-Isoleucine. L-Isoleucine + 2-Oxoglutarate <=> (S)-3-Methyl-2-oxopentanoic acid + L-Glutamate (R02199, EC 2.6.1.42). Catalysed by branched-chain amino acid aminotransferase: bcat2.
- L-Homocysteine => L-Methionine. 5-Methyltetrahydrofolate + L-Homocysteine <=> Tetrahydrofolate + L-Methionine (R00946, EC 2.1.1.13). Catalysed by 5-methyltetrahydrofolate--homocysteine methyltransferase: mtr (129352297).
- L-Glutamate => N-Acetyl-L-glutamate. Acetyl-CoA + L-Glutamate <=> CoA + N-Acetyl-L-glutamate (R00259, EC 2.3.1.1). Catalysed by N-acetylglutamate synthase: nags (129363894).
- L-Threonine => 2-Oxobutanoate. L-Threonine <=> 2-Oxobutanoate + Ammonia (R00996, EC 4.3.1.19). Catalysed by threonine dehydratase: 129359608; L-serine/L-threonine ammonia-lyase: 129373072, sdsl (129374762).
- L-Methionine => S-Adenosyl-L-methionine. Orthophosphate + Diphosphate + S-Adenosyl-L-methionine <=> ATP + L-Methionine + H2O (R00177, EC 2.5.1.6). Catalysed by S-adenosylmethionine synthetase: mat1a (129359910), mat2aa (129366326), mat2b (129370623), mat2ab (129371973), mat2al (129374333).
- N-Acetylornithine => L-Ornithine. N-Acetylornithine + H2O <=> Acetate + L-Ornithine (R00669, EC 3.5.1.14). Catalysed by aminoacylase: 129357121.
- D-Fructose 6-phosphate <=> D-Fructose 1,6-bisphosphate. ATP + D-Fructose 6-phosphate <=> ADP + D-Fructose 1,6-bisphosphate (R00756, EC 2.7.1.11). Catalysed by 6-phosphofructokinase 1: 129353106, pfkmb (129357666), pfkla (129361233), pfkpa (129364668), pfkma (129372395).
- D-Fructose 1,6-bisphosphate <=> D-Glyceraldehyde 3-phosphate. D-Fructose 1,6-bisphosphate <=> Glycerone phosphate + D-Glyceraldehyde 3-phosphate (R01068, EC 4.1.2.13). Catalysed by fructose-bisphosphate aldolase, class I: aldob (129362747), aldocb (129368738), aldoca (129369974), aldoab (129377668).
- Phenylpyruvate => L-Phenylalanine. L-Phenylalanine + 2-Oxoglutarate <=> Phenylpyruvate + L-Glutamate (R00694, EC 2.6.1.1). Catalysed by aspartate aminotransferase, cytoplasmic: got1 (129360145); aspartate aminotransferase, mitochondrial: 129364022.
- 3-(4-Hydroxyphenyl)pyruvate => L-Tyrosine. L-Tyrosine + 2-Oxoglutarate <=> 3-(4-Hydroxyphenyl)pyruvate + L-Glutamate (R00734, EC 2.6.1.1). Catalysed by aspartate aminotransferase, cytoplasmic: got1; aspartate aminotransferase, mitochondrial: 129364022.
- D-Ribose 5-phosphate => 5-Phospho-alpha-D-ribose 1-diphosphate. ATP + D-Ribose 5-phosphate <=> AMP + 5-Phospho-alpha-D-ribose 1-diphosphate (R01049, EC 2.7.6.1). Catalysed by ribose-phosphate pyrophosphokinase: 129355471, prps1b (129362609).
- Pyruvate => Oxaloacetate. ATP + Pyruvate + HCO3- <=> ADP + Orthophosphate + Oxaloacetate (R00344, EC 6.4.1.1). Catalysed by pyruvate carboxylase: pcxb (129373310).
- L-Aspartate <=> Oxaloacetate. L-Aspartate + 2-Oxoglutarate <=> Oxaloacetate + L-Glutamate (R00355, EC 2.6.1.1). Catalysed by aspartate aminotransferase, cytoplasmic: got1; aspartate aminotransferase, mitochondrial: 129364022.
- L-Aspartate => L-Asparagine. ATP + L-Aspartate + L-Glutamine + H2O <=> AMP + Diphosphate + L-Asparagine + L-Glutamate (R00578, EC 6.3.5.4). Catalysed by asparagine synthase (glutamine-hydrolysing): asns (129352781).
- L-Glutamate => L-Glutamine. ATP + L-Glutamate + Ammonia <=> ADP + Orthophosphate + L-Glutamine (R00253, EC 6.3.1.2). Catalysed by glutamine synthetase: glula (129362166), 129366689, glulb (129379718).
- L-Threonine <=> Glycine. L-Threonine <=> Glycine + Acetaldehyde (R00751, EC 4.1.2.48). Catalysed by threonine aldolase: tha1 (129367984).
- L-Serine => Pyruvate. L-Serine <=> Pyruvate + Ammonia (R00220, EC 4.3.1.17, 4.3.1.19). Catalysed by threonine dehydratase: 129359608; L-serine/L-threonine ammonia-lyase: 129373072, sdsl.
- 2-Oxoglutarate <=> L-Glutamate. L-Alanine + 2-Oxoglutarate <=> Pyruvate + L-Glutamate (R00258, EC 2.6.1.2). Catalysed by alanine transaminase: 129374991.
- (S)-1-Pyrroline-5-carboxylate => L-Proline. L-Proline + NAD+ <=> (S)-1-Pyrroline-5-carboxylate + NADH + H+ (R01248, EC 1.5.1.2). Catalysed by pyrroline-5-carboxylate reductase: pycr1a, pycr1b, pycr3.
- L-Phenylalanine => L-Tyrosine. Tetrahydrobiopterin + L-Phenylalanine + Oxygen <=> Dihydrobiopterin + L-Tyrosine + H2O (R01795, EC 1.14.16.1). Catalysed by phenylalanine-4-hydroxylase: pah (129351533).
- L-Leucine <=> 4-Methyl-2-oxopentanoate. L-Leucine + 2-Oxoglutarate <=> 4-Methyl-2-oxopentanoate + L-Glutamate (R01090, EC 2.6.1.42). Catalysed by branched-chain amino acid aminotransferase: bcat2.

[Modules complete in this genome]
- Serine biosynthesis, glycerate-3P => serine (M00020)
- Urea cycle (M00029)
- Cysteine biosynthesis, homocysteine + serine => cysteine (M00338)
- Citrate cycle, first carbon oxidation, oxaloacetate => 2-oxoglutarate (M00010)
- Glycolysis, core module involving three-carbon compounds (M00002)
- PRPP biosynthesis, ribose-5P => PRPP (M00005)
- Pentose phosphate pathway, non-oxidative phase, fructose-6P => ribose-5P (M00007)
- Proline biosynthesis, glutamate => proline (M00015)
- Arginine biosynthesis, ornithine => arginine (M00844)
